Glycine, serine, alanine, and threonine metabolism in an organism or community that the file does not name
Subsystem of Aliivibrio_sp_A2_bc49_testmultiplegenomes (TheMEMOLab/SalmonMicrobialGenomeAtlas_SMGA), a genome-scale metabolic model of an organism or community that the file does not name. It holds 24 reactions and 33 genes.

- ammonioacetone + H2O + O2 -> Hydrogen peroxide + methylglyoxal + Ammonium in the cytosol. Aminoacetone:Oxygen Oxidoreductase (Deaminating) (Flavin-Containing) (EC 1.4.3.21, 1.4.3.4, 1.4.3.6), encoded by Aliivibrio_sp._A2_bc49__testmultiplegenomes.RAST.CDS.3676.
- L-aspartate + ATP -> 4-Phospho-L-aspartate + ADP in the cytosol. aspartate kinase, irreversible, encoded by Aliivibrio_sp._A2_bc49__testmultiplegenomes.RAST.CDS.2765 or (Aliivibrio_sp._A2_bc49__testmultiplegenomes.RAST.CDS.161 or Aliivibrio_sp._A2_bc49__testmultiplegenomes.RAST.CDS.2081 or Aliivibrio_sp._A2_bc49__testmultiplegenomes.RAST.CDS.1863 or Aliivibrio_sp._A2_bc49__testmultiplegenomes.RAST.CDS.10).
- L-Aspartate 4-semialdehyde + NADP+ + phosphate <-> 4-Phospho-L-aspartate + H+ + NADPH in the cytosol. aspartate-semialdehyde dehydrogenase (EC 1.2.1.11), encoded by Aliivibrio_sp._A2_bc49__testmultiplegenomes.RAST.CDS.626 or Aliivibrio_sp._A2_bc49__testmultiplegenomes.RAST.CDS.573.
- Choline + NAD+ -> betaine aldehyde + H+ + NADH in the cytosol. choline dehydrogenase (EC 1.1.1, 1.1.1.1), encoded by Aliivibrio_sp._A2_bc49__testmultiplegenomes.RAST.CDS.241 or (Aliivibrio_sp._A2_bc49__testmultiplegenomes.RAST.CDS.1441 or Aliivibrio_sp._A2_bc49__testmultiplegenomes.RAST.CDS.1155 or Aliivibrio_sp._A2_bc49__testmultiplegenomes.RAST.CDS.4080 or Aliivibrio_sp._A2_bc49__testmultiplegenomes.RAST.CDS.4083).
- betaine aldehyde + H2O + NAD+ -> glycine betaine + 2 H+ + NADH in the cytosol. betaine-aldehyde dehydrogenase (EC 1.2.1.8), encoded by Aliivibrio_sp._A2_bc49__testmultiplegenomes.RAST.CDS.242.
- betaine aldehyde + H2O + NADP+ -> glycine betaine + 2 H+ + NADPH in the cytosol. betaine-aldehyde dehydrogenase (EC 1.2.1.8), encoded by Aliivibrio_sp._A2_bc49__testmultiplegenomes.RAST.CDS.242.
- L-homoserine + NAD+ <-> L-Aspartate 4-semialdehyde + H+ + NADH in the cytosol. homoserine dehydrogenase (NADH), encoded by Aliivibrio_sp._A2_bc49__testmultiplegenomes.RAST.CDS.161 or Aliivibrio_sp._A2_bc49__testmultiplegenomes.RAST.CDS.10.
- L-homoserine + NADP+ <-> L-Aspartate 4-semialdehyde + H+ + NADPH in the cytosol. homoserine dehydrogenase (NADPH) (EC 1.1.1.3), encoded by Aliivibrio_sp._A2_bc49__testmultiplegenomes.RAST.CDS.161 or Aliivibrio_sp._A2_bc49__testmultiplegenomes.RAST.CDS.10.
- ATP + L-homoserine -> ADP + H+ + O-phosphonato-L-homoserine(2-) in the cytosol. homoserine kinase (EC 2.7.1.39), encoded by Aliivibrio_sp._A2_bc49__testmultiplegenomes.RAST.CDS.162.
- H2O + O-phosphonato-L-homoserine(2-) -> phosphate + L-threonine in the cytosol. Threonine Synthase (EC 4.2.3.1), encoded by Aliivibrio_sp._A2_bc49__testmultiplegenomes.RAST.CDS.163.
- L-threonine -> Acetaldehyde + Glycine in the cytosol. Threonine aldolase, encoded by Aliivibrio_sp._A2_bc49__testmultiplegenomes.RAST.CDS.1261 or Aliivibrio_sp._A2_bc49__testmultiplegenomes.RAST.CDS.3499 or Aliivibrio_sp._A2_bc49__testmultiplegenomes.RAST.CDS.1262.
- Glycine + H+ + Lipoylprotein -> S-Aminomethyldihydrolipoylprotein + CO2 in the cytosol. glycine-cleavage complex (EC 1.4.4.2), encoded by Aliivibrio_sp._A2_bc49__testmultiplegenomes.RAST.CDS.3256.
- S-Aminomethyldihydrolipoylprotein + 5,6,7,8-Tetrahydrofolate -> Dihydrolipolprotein + 5,10-Methylenetetrahydrofolate + Ammonium in the cytosol. glycine cleavage complex (EC 2.1.2.10), encoded by Aliivibrio_sp._A2_bc49__testmultiplegenomes.RAST.CDS.3257 and Aliivibrio_sp._A2_bc49__testmultiplegenomes.RAST.CDS.3259.
- Dihydrolipolprotein + NAD+ -> H+ + Lipoylprotein + NADH in the cytosol. glycine-cleavage complex (EC 1.8.1.4), encoded by Aliivibrio_sp._A2_bc49__testmultiplegenomes.RAST.CDS.2696.
- Acetyl-CoA + Glycine <-> L-2-amino-3-oxobutanoic acid + CoA in the cytosol. glycine C-acetyltransferase (EC 2.3.1.29, 2.3.1.37), encoded by Aliivibrio_sp._A2_bc49__testmultiplegenomes.RAST.CDS.3577.
- NAD+ + L-threonine -> L-2-amino-3-oxobutanoic acid + H+ + NADH in the cytosol. L-threonine dehydrogenase (EC 1.1.1.103), encoded by Aliivibrio_sp._A2_bc49__testmultiplegenomes.RAST.CDS.3578.
- L-threonine -> 2-Oxobutanoate + Ammonium in the cytosol. L-Threonine Deaminase (EC 4.3.1.19), encoded by Aliivibrio_sp._A2_bc49__testmultiplegenomes.RAST.CDS.2452.
- 3-Phospho-D-glycerate + NAD+ <-> 3-phosphonatooxypyruvate(3-) + H+ + NADH in the cytosol. 3-Phospho-D-glycerateNAD+ 2-oxidoreductase, encoded by Aliivibrio_sp._A2_bc49__testmultiplegenomes.RAST.CDS.173.
- 3-phosphonatooxypyruvate(3-) + L-glutamate -> 2-Oxoglutarate + O-Phospho-L-serine in the cytosol. Phosphoserine Transaminase (EC 2.6.1.52), encoded by Aliivibrio_sp._A2_bc49__testmultiplegenomes.RAST.CDS.1461.
- H2O + O-Phospho-L-serine -> phosphate + L-serine in the cytosol. Phosphoserine Phosphatase (L-Serine) (EC 3.1.3.3), encoded by Aliivibrio_sp._A2_bc49__testmultiplegenomes.RAST.CDS.1893.
- L-serine + 5,6,7,8-Tetrahydrofolate -> Glycine + H2O + 5,10-Methylenetetrahydrofolate in the cytosol. glycine hydroxymethyltransferase, encoded by Aliivibrio_sp._A2_bc49__testmultiplegenomes.RAST.CDS.1691.
- Pyruvate + L-serine <-> L-alanine + 3-hydroxypyruvate in the cytosol. serine-pyruvate aminotransferase (EC 2.6.1.51), encoded by Aliivibrio_sp._A2_bc49__testmultiplegenomes.RAST.CDS.2080 or Aliivibrio_sp._A2_bc49__testmultiplegenomes.RAST.CDS.2079.
- H+ + 3-hydroxypyruvate + NADH <-> D-glycerate + NAD+ in the cytosol. glycerate dehydrogenase, encoded by Aliivibrio_sp._A2_bc49__testmultiplegenomes.RAST.CDS.2603.
- L-Allo-threonine -> Acetaldehyde + Glycine in the cytosol. L-allo-Threonine Aldolase, encoded by Aliivibrio_sp._A2_bc49__testmultiplegenomes.RAST.CDS.3499 or Aliivibrio_sp._A2_bc49__testmultiplegenomes.RAST.CDS.1262 or Aliivibrio_sp._A2_bc49__testmultiplegenomes.RAST.CDS.1261.